A KEGG organism pathway
Organism: Paenibacillus sp. lzh-N1 (Prokaryotes > Bacteria > Bacilli > Paenibacillus)
Genes are placed on KEGG's reference pathway by orthology. The organism may not use every step.
Only part of this genome's gene assignments is listed here.

Reactions
- Pyridoxal => Pyridoxal phosphate. ATP + Pyridoxal <=> ADP + Pyridoxal phosphate (R00174, EC 2.7.1.35). Catalysed by pyridoxine kinase: thiD (C0638_11750).
- Pyridoxine => Pyridoxine phosphate. ATP + Pyridoxine <=> ADP + Pyridoxine phosphate (R01909, EC 2.7.1.35). Catalysed by pyridoxine kinase: thiD.
- Pyridoxamine => Pyridoxamine phosphate. ATP + Pyridoxamine <=> ADP + Pyridoxamine phosphate (R02493, EC 2.7.1.35). Catalysed by pyridoxine kinase: thiD.

Name of this pathway: Vitamin B6 metabolism - Paenibacillus sp. lzh-N1
KEGG pathway plzh00750
Class: Metabolism > Metabolism of cofactors and vitamins
